One subsystem of EMBL GEMs Marinospirillum alkaliphilum DSM 21637, a genome-scale metabolic model of Marinospirillum alkaliphilum DSM 21637: 6 reactions and 3 genes.
The model file names no subsystems; reactions are grouped by the subsystem or pathway that their identifiers have in BiGG, VMH, KEGG or MetaCyc, so a group may be only a fragment of its pathway.

1. Allantoinase, EC 3.5.2.5
   Allantoin + H2O => Allantoate + H+  (cytosol)
   Genes: WP_072326231.1

2. Carboxylic acid dissociation
   CO2 + H2O <=> Carbonic acid  (cytosol)
   Genes: WP_072326220.1

3. Nitric oxide dioxygenase, EC 1.14.12.17
   NADPH + 2 Nitric oxide + 2 O2 => H+ + NADP+ + 2 Nitrate  (cytosol)

4. Ferredoxin-nitrate reductase, EC 1.7.7.2
   2 H+ + Nitrate + 2 Reduced ferredoxin => H2O + Nitrite + 2 Oxidized ferredoxin  (cytosol)
   Genes: WP_072325493.1

5. Tyramine:oxygen oxidoreductase(deaminating)(flavin-containing) (periplasm), EC 1.4.99.4
   H2O + O2 + Tyramine => 4-Hydroxyphenylacetaldehyde + Hydrogen peroxide + Ammonium  (periplasm)

6. Ureidoglycolate hydrolase, EC 3.5.3.19
   2 H+ + H2O + (-)-Ureidoglycolate => CO2 + Glyoxylate + 2 Ammonium  (cytosol)

Genes: WP_072326231.1, WP_072326220.1, WP_072325493.1

Subsystem: Nitrogen metabolism